One subsystem of AGORA 1.03 Clostridium symbiosum WAL-14673, a genome-scale metabolic model of Clostridium symbiosum WAL-14673: 25 reactions and 35 genes.

reaction | equation | compartment | EC | gene rule | PMID
alcohol dehydrogenase (ethanol) | ethanol + Nicotinamide adenine dinucleotide <-> acetaldehyde + proton + Nicotinamide adenine dinucleotide - reduced | cytosol | 1.1.1.1, 1.1.1.71 | 742741.3.peg.2221 or (742741.3.peg.3594 and 742741.3.peg.940) or (742741.3.peg.3712 and 742741.3.peg.4338) or 742741.3.peg.3746 | -
Enolase | D-Glycerate 2-phosphate <-> Water + Phosphoenolpyruvate | cytosol | 4.2.1.11 | 742741.3.peg.1927 | -
Pyruvate Kinase | ADP + proton + Phosphoenolpyruvate -> ATP + pyruvate | cytosol | 2.7.1.40 | 742741.3.peg.1810 | -
L-Lactate Dehydrogenase | (S)-lactate + Nicotinamide adenine dinucleotide <-> proton + Nicotinamide adenine dinucleotide - reduced + pyruvate | cytosol | 1.1.1.27 | 742741.3.peg.2532 or 742741.3.peg.2622 or 742741.3.peg.702 | -
pyruvate dehydrogenase (lipoamide) | proton + lipoamide + pyruvate -> S-Acetyldihydrolipoamide + carbon dioxide | cytosol | 1.2.4.1 | - | -
pyruvate dehydrogenase (dihydrolipoamide) reversible | S-Acetyldihydrolipoamide + Coenzyme A <-> Acetyl-CoA + dihydrolipoamide | cytosol | 2.3.1.12, 2.3.1.168 | - | -
pyruvate dehydrogenase (dihydrolipoamide dehydrogenase) | dihydrolipoamide + Nicotinamide adenine dinucleotide -> proton + lipoamide + Nicotinamide adenine dinucleotide - reduced | cytosol | - | 742741.3.peg.1401 or 742741.3.peg.4319 | -
Pyruvate,phosphate dikinase. | ATP + hydrogenphosphate + pyruvate -> AMP + proton + Phosphoenolpyruvate + Diphosphate | cytosol | 2.7.9.1 | 742741.3.peg.1675 | -
fructose-1-phosphate kinase | ATP + D-Fructose 1-phosphate -> ADP + D-Fructose 1,6-bisphosphate + proton | cytosol | 2.7.1.56 | 742741.3.peg.2900 or 742741.3.peg.901 | -
Fructose-Bisphosphate Aldolase | D-Fructose 1,6-bisphosphate <-> Dihydroxyacetone phosphate + Glyceraldehyde 3-phosphate | cytosol | 4.1.2.13 | 742741.3.peg.2890 or 742741.3.peg.780 or 742741.3.peg.902 | -
Triose-Phosphate Isomerase | Dihydroxyacetone phosphate <-> Glyceraldehyde 3-phosphate | cytosol | 5.3.1.1 | 742741.3.peg.1739 | -
Glyceraldehyde-3-Phosphate Dehydrogenase | Glyceraldehyde 3-phosphate + Nicotinamide adenine dinucleotide + hydrogenphosphate <-> 3-Phospho-D-glyceroyl phosphate + proton + Nicotinamide adenine dinucleotide - reduced | cytosol | 1.2.1.12, 1.2.1.59 | 742741.3.peg.1741 | -
Acylphosphatase | 3-Phospho-D-glyceroyl phosphate + Water -> 3-Phospho-D-glycerate + proton + hydrogenphosphate | cytosol | 3.6.1.7 | 742741.3.peg.3538 | -
Phosphoglycerate Kinase | 3-Phospho-D-glycerate + ATP <-> 3-Phospho-D-glyceroyl phosphate + ADP | cytosol | 2.7.2.3 | 742741.3.peg.1740 | -
Phosphoglycerate Mutase | D-Glycerate 2-phosphate <-> 3-Phospho-D-glycerate | cytosol | 5.4.2.1, 5.4.2.11, 5.4.2.12 | 742741.3.peg.1736 | -
Fructose-Bisphosphatase | D-Fructose 1,6-bisphosphate + Water -> D-Fructose 6-phosphate + hydrogenphosphate | cytosol | 3.1.3.11 | 742741.3.peg.4231 or 742741.3.peg.845 | -
beta-D-Glucose 6-phosphate ketol-isomerase | beta-D-glucose 6-phosphate <-> D-Fructose 6-phosphate | cytosol | 5.3.1.9 | 742741.3.peg.3779 | -
Phosphofructokinase | ATP + D-Fructose 6-phosphate -> ADP + D-Fructose 1,6-bisphosphate + proton | cytosol | 2.7.1.11 | 742741.3.peg.1320 or 742741.3.peg.2712 or 742741.3.peg.3637 or 742741.3.peg.73 | -
Glucose-6-Phosphate Isomerase | D-Glucose 6-phosphate <-> D-Fructose 6-phosphate | cytosol | 5.3.1.9 | 742741.3.peg.3779 | -
aldose 1-epimerase (glucose), reversible | beta D-glucose <-> D-glucose | cytosol | - | 742741.3.peg.4226 | -
Hexokinase (D-Glucose:ATP) | ATP + D-glucose -> ADP + D-Glucose 6-phosphate + proton | cytosol | 2.7.1.1, 2.7.1.2 | 742741.3.peg.3754 | -
alpha-D-Glucose 6-phosphate ketol-isomerase | D-Glucose 6-phosphate <-> beta-D-glucose 6-phosphate | cytosol | 5.1.3.15, 5.3.1.9 | 742741.3.peg.3779 | -
glucose-1-phosphate adenylyltransferase | ATP + D-Glucose 1-phosphate + proton -> ADP alpha-D-glucoside(2-) + Diphosphate | cytosol | 2.7.7.27 | 742741.3.peg.3677 and 742741.3.peg.3678 | -
ATPD-glucose 6-phosphotransferase | ATP + beta D-glucose -> ADP + beta-D-glucose 6-phosphate + proton | cytosol | - | 742741.3.peg.3754 | -
Phosphofructokinase | ATP + D-Tagatose 6-phosphate -> ADP + proton + D-Tagatose 1,6-biphosphate | cytosol | 2.7.1.11, 2.7.1.144, 2.7.1.56 | 742741.3.peg.1320 or 742741.3.peg.2712 or (742741.3.peg.2900 and 742741.3.peg.73) or 742741.3.peg.3637 or 742741.3.peg.901 | -

Subsystem: Glycolysis/gluconeogenesis